Lipids in an organism or community that the file does not name
Subsystem of 161_or_mb1_mdr_rdr_dp_mb2_lib_bz_fix (JorgeAEP/JorgeEspejel_MasterThesis), a genome-scale metabolic model of an organism or community that the file does not name. It holds 8 reactions and 6 genes.
The model file names no subsystems; reactions are grouped by the subsystem or pathway that their identifiers have in BiGG, VMH, KEGG or MetaCyc, so a group may be only a fragment of its pathway.

- Acetyl-CoA + Decanoyl CoA <-> 3-Oxododecanoyl-CoA + CoA in the cytosol. Acetyl CoA C acyltransferase  decanoyl CoA (EC 2.3.1.16), encoded by JKJGDJ_02158.
- Acetyl-CoA + Dodecanoyl CoA n C120CoA <-> 3-Oxotetradecanoyl-CoA + CoA in the cytosol. Acetyl CoA C acyltransferase  dodecanoyl CoA, encoded by JKJGDJ_02158.
- NAD+ + Palmitoyl-CoA (n-C16:0CoA) <-> H+ + Trans-Hexadec-2-enoyl-CoA + NADH in the cytosol. Acyl-CoA dehydrogenase (hexadecanoyl-CoA), encoded by JKJGDJ_03066.
- (S)-3-Hydroxydodecanoyl-CoA <-> H2O + Trans Dodec 2 enoyl CoA in the cytosol. 3 hydroxyacyl CoA dehydratase  3 hydroxydodecanoyl CoA (EC 4.2.1.17, 4.2.1.74), encoded by JKJGDJ_01600.
- Acetoacetyl-CoA + H+ + NADH <-> S 3 Hydroxybutyryl CoA + NAD+ in the cytosol. 3 hydroxyacyl CoA dehydrogenase  acetoacetyl CoA (EC 1.1.1.35), encoded by JKJGDJ_02159.
- S 3 Hydroxybutyryl CoA <-> Crotonoyl-CoA + H2O in the cytosol. 3 hydroxyacyl CoA dehydratase  3 hydroxybutanoyl CoA (EC 4.2.1.150, 4.2.1.17, 4.2.1.55), encoded by JKJGDJ_01600.
- 3-Hydroxy-2-methylpropanoate + NAD+ -> H+ + S Methylmalonate semialdehyde + NADH in the cytosol. 3 hydroxyacyl CoA dehydrogenase, encoded by JKJGDJ_02159.
- Acetyl-CoA + 17 H+ + 6 Malonyl CoA + 12 NADPH -> 6 CO2 + 7 CoA + 5 H2O + 12 NADP+ + Tetradecanoate (n-C14:0) in the cytosol. B-ketoacyl synthetase (n-C14:0) (EC 2.3.1.41), encoded by JKJGDJ_01851 and JKJGDJ_04030.